One subsystem of Streptococcus pyogenes M1 GAS SEED model (ModelSEED/ProjectNotebooks), a genome-scale metabolic model of Streptococcus pyogenes M1 GAS: 14 reactions and 12 genes.

1. chorismate:L-glutamine aminotransferase, EC 2.6.1.85
   L-Glutamine + Chorismate <=> L-Glutamate + ADC  (cytosol)
   Genes: peg.1531 and peg.1532

2. Tetrahydrofolate:L-glutamate gamma-ligase (ADP-forming), EC 6.3.2.17
   ATP + L-Glutamate + Tetrahydrofolate => ADP + Phosphate + H+ + THF-L-glutamate  (cytosol)
   Genes: (peg.606) or (peg.830)

3. 7,8-dihydropteroate:L-glutamate ligase (ADP-forming), EC 6.3.2.12
   ATP + L-Glutamate + Dihydropteroate => ADP + Phosphate + H+ + Dihydrofolate  (cytosol)
   Genes: (peg.606) or (peg.830)

4. 5,6,7,8-Tetrahydrofolate:NADP+ oxidoreductase, EC 1.5.1.3
   NADP + Tetrahydrofolate <=> NADPH + H+ + Dihydrofolate  (cytosol)
   Genes: peg.659

5. Dihydrofolate:NADP+ oxidoreductase, EC 1.5.1.3
   NADP + Dihydrofolate <=> NADPH + H+ + Folate  (cytosol)
   Genes: peg.659

6. 4-amino-4-deoxychorismate pyruvate-lyase, EC 4.1.3.38
   ADC => Pyruvate + H+ + ABEE  (cytosol)
   Genes: peg.1531

7. 2-Amino-4-hydroxy-6-hydroxymethyl-7,8-dihydropteridine:4-, EC 2.5.1.15
   ABEE + 6-hydroxymethyl dihydropterin <=> H2O + Dihydropteroate  (cytosol)
   Genes: peg.832

8. 2-Amino-4-hydroxy-6-hydroxymethyl-7,8-dihydropteridine-, EC 2.5.1.15
   ABEE + 2-Amino-4-hydroxy-6-hydroxymethyl-7-8-dihydropteridinediphosphate => PPi + Dihydropteroate  (cytosol)
   Genes: peg.832

9. 2-Amino-4-hydroxy-6-(D-erythro-1,2,3-trihydroxypropyl)-7,8-, EC 4.1.2.25
   Dihydroneopterin <=> Glycolaldehyde + 6-hydroxymethyl dihydropterin  (cytosol)
   Genes: peg.833

10. ATP:2-amino-4-hydroxy-6-hydroxymethyl-7,8-dihydropteridine, EC 2.7.6.3
   ATP + 6-hydroxymethyl dihydropterin <=> AMP + 2-Amino-4-hydroxy-6-hydroxymethyl-7-8-dihydropteridinediphosphate  (cytosol)
   Genes: peg.834

11. 5,10-Methylenetetrahydrofolate:glycine hydroxymethyltransferase, EC 2.1.2.1
   H2O + Glycine + 5-10-Methylenetetrahydrofolate <=> L-Serine + Tetrahydrofolate  (cytosol)
   Genes: peg.873

12. Formate:tetrahydrofolate ligase (ADP-forming), EC 3.5.4.9
   ATP + Formate + Tetrahydrofolate <=> ADP + Phosphate + 10-Formyltetrahydrofolate  (cytosol)
   Genes: (peg.1594) or (peg.928)

13. 5,10-Methenyltetrahydrofolate 5-hydrolase(decyclizing), EC 3.5.4.9
   H2O + 5-10-Methenyltetrahydrofolate <=> H+ + 10-Formyltetrahydrofolate  (cytosol)
   Genes: (peg.1156) or (peg.1594) or (peg.928)

14. 5,10-methylenetetrahydrofolate:NADP+ oxidoreductase, EC 1.5.1.5
   NADP + 5-10-Methylenetetrahydrofolate <=> NADPH + 5-10-Methenyltetrahydrofolate  (cytosol)
   Genes: peg.1156

Genes: peg.1531, peg.1532, peg.832, peg.833, peg.873, peg.1156, peg.606, peg.830, peg.659, peg.834, peg.1594, peg.928

Subsystem: Folate Biosynthesis